One subsystem of Path2Models BMID000000142219, a genome-scale metabolic model of Bifidobacterium thermophilum RBL67: 6 reactions and 5 genes.
The model assigns no subsystems; reactions are grouped by the KEGG pathway of their KEGG reaction, so a group may be only a fragment of its pathway. Arrows are two-way because the pipeline did not curate directions.

reaction | equation | compartment | EC | gene rule | PMID
6-phospho-D-gluconate:NADP+ 2-oxidoreductase (decarboxylating) | CO(2) + D-ribulose 5-phosphate(2-) + NADPH <-> 6-phosphonatooxy-D-gluconate + NADP(+) | intracellular | 1.1.1.-, 1.1.1.44 | D805_0181 | -
D-glucose-6-phosphate:NADP+ 1-oxidoreductase | H(+) + 6-O-phosphono-D-glucono-1,5-lactone + NADPH <-> NADP(+) + beta-D-glucose 6-phosphate(2-) | intracellular | 1.1.1.49 | D805_0185 | -
Isocitrate:NADP+ oxidoreductase (decarboxylating) | CO(2) + 2-oxoglutarate + NADPH <-> NADP(+) + isocitrate(3-) | intracellular | 1.1.1.42 | D805_1006 | -
R04951 | H2O + R-S-Cysteinylglycine <-> S-alkyl-L-cysteine + glycine | intracellular | 3.4.11.1, 3.4.11.2, 3.4.11.23, 3.4.13.- | D805_0471 | -
L-cysteinylglycine dipeptidase | H2O + L-cysteinylglycine <-> glycine + L-cysteine zwitterion | intracellular | 3.4.11.1, 3.4.11.2, 3.4.11.23, 3.4.13.-, 3.4.13.18, 3.4.13.3 | D805_0471 | -
L-glutamate:L-cysteine gamma-ligase (ADP-forming) | H(+) + L-gamma-glutamyl-L-cysteinate(1-) + ADP + phosphate <-> ATP + L-cysteine zwitterion + L-glutamate | intracellular | 6.3.2.2 | D805_0493 | -

Subsystem: Glutathione metabolism